Citric Acid Cycle in Homo sapiens
Subsystem of V (opencobra/cobratoolbox), a genome-scale metabolic model of Homo sapiens. It holds 16 reactions and 26 genes.

reaction | equation | compartment | EC | gene rule | PMID
ACITL: ATP-Citrate lyase | ATP + Citrate + CoA → Acetyl-CoA + ADP + Oxaloacetate + Phosphate | cytosol | 2.3.3.8, 4.1.3.6 | (ACLY) or (ACLY) | -
MDH: malate dehydrogenase | L-Malate + NAD+ ⇌ H+ + NADH + Oxaloacetate | cytosol | 1.1.1.299, 1.1.1.37 | (MDH1B) or (MDH1) | -
ACONT: aconitase | Citrate ⇌ Isocitrate | cytosol | 4.2.1.3 | (IREB2) or (ACO1) | -
ICDHy: isocitrate dehydrogenase (NADP) | Isocitrate + NADP+ → 2-Oxoglutarate + CO2 + NADPH | cytosol | - | IDH1 | -
CITL: Citrate lyase | Citrate → Acetate + Oxaloacetate | cytosol | 4.1.3.6 | (CLYBL) or (CLYBL) | -
FUM: fumarase | Fumarate + H2O ⇌ L-Malate | cytosol | 4.2.1.2 | FH | -
SUCD1m: succinate dehydrogenase | FAD + Succinate ⇌ FADH2 + Fumarate | mitochondrion | 1.3.5.1 | SDHA and SDHD and SDHC and SDHB | -
FUMm: fumarase, mitochondrial | Fumarate + H2O ⇌ L-Malate | mitochondrion | 4.2.1.2 | FH | -
MDHm: malate dehydrogenase, mitochondrial | L-Malate + NAD+ ⇌ H+ + NADH + Oxaloacetate | mitochondrion | 1.1.1.299, 1.1.1.37 | MDH2 | -
CSm: citrate synthase | Acetyl-CoA + H2O + Oxaloacetate → Citrate + CoA + H+ | mitochondrion | 2.3.3.1, 2.3.3.16, 2.3.3.3 | (CS) or (CS) | -
ACONTm: Aconitate hydratase | Citrate ⇌ Isocitrate | mitochondrion | 4.2.1.3 | ACO2 | -
ICDHxm: Isocitrate dehydrogenase (NAD+) | Isocitrate + NAD+ → 2-Oxoglutarate + CO2 + NADH | mitochondrion | 1.1.1.286, 1.1.1.41 | (IDH3G and IDH3B and IDH3A) or (IDH3B and IDH3G and IDH3A) or (IDH3B and IDH3G and IDH3A) or (IDH3B and IDH3G and IDH3A) or (IDH3G and IDH3A and IDH3B) or (IDH3G and IDH3A and IDH3B) | -
AKGDm: 2-oxoglutarate dehydrogenase | 2-Oxoglutarate + CoA + NAD+ → CO2 + NADH + Succinyl-CoA | mitochondrion | 1.2.1.52, 1.2.4.2, 1.8.1.4 | (OGDH) and (DLD and PDHX) and (DLST) or (OGDH) and (DLD and PDHX) and (DLST) | -
SUCOAS1m: Succinate--CoA ligase (GDP-forming) | CoA + GTP + Succinate ⇌ GDP + Phosphate + Succinyl-CoA | mitochondrion | 6.2.1.4 | SUCLG1 and SUCLG2 | -
SUCOASm: Succinate--CoA ligase (ADP-forming) | ATP + CoA + Succinate ⇌ ADP + Phosphate + Succinyl-CoA | mitochondrion | 6.2.1.5 | SUCLG1 and SUCLA2 | -
ICDHyrm: Isocitrate dehydrogenase (NADP+) | Isocitrate + NADP+ ⇌ 2-Oxoglutarate + CO2 + NADPH | mitochondrion | - | IDH2 | -

Genes: ACLY, IREB2, ACO1, ACO2, OGDH, DLD, PDHX, DLST, CLYBL, CS, FH, IDH3G, IDH3B, IDH3A, IDH1, IDH2, MDH1B, MDH1, MDH2, SDHA, SDHD, SDHC, SDHB, SUCLG1, SUCLG2, SUCLA2